AGORA2 Escherichia coli C 34666: Glycolysis/gluconeogenesis
Organism: Escherichia coli C 34666
38 reactions and 67 genes.

1. 6-phospho-beta-glucosidase (6PHBG), EC 3.2.1.86
   Water + Salicin 6-phosphate -> 2-(Hydroxymethyl)phenol + D-Glucose 6-phosphate  (cytosol)
   Genes: ECC34666_RS07930 or WP_001392179.1 or ECC34666_RS14820 or WP_000643227.1 or WP_000012617.1 or ECC34666_RS03680 or WP_001363803.1 or WP_003957368.1
   MetaNetX MNXR68225

2. alpha-D-Glucose 6-phosphate ketol-isomerase (G6PI), EC 5.3.1.9
   D-Glucose 6-phosphate <-> beta-D-glucose 6-phosphate  (cytosol)
   Genes: WP_001375828.1 or ECC34666_RS02165
   MetaNetX MNXR69084

3. beta-D-Glucose 6-phosphate ketol-isomerase (G6PI3), EC 5.3.1.9
   beta-D-glucose 6-phosphate <-> D-Fructose 6-phosphate  (cytosol)
   Genes: WP_001375828.1 or ECC34666_RS02165
   MetaNetX MNXR82946

4. Phosphofructokinase (PFK), EC 2.7.1.11
   ATP + D-Fructose 6-phosphate -> ADP + D-Fructose 1,6-bisphosphate + proton  (cytosol)
   Genes: 1116002.3.2602_23.peg or 1116002.3.4956_22.peg
   MetaNetX MNXR102507

5. Fructose-Bisphosphate Aldolase (FBA), EC 4.1.2.13
   D-Fructose 1,6-bisphosphate <-> Dihydroxyacetone phosphate + Glyceraldehyde 3-phosphate  (cytosol)
   Genes: 1116002.3.2987_4.peg or 1116002.3.3869_5.peg
   Rhea 14732; KEGG R01068; MetaNetX MNXR99459

6. Triose-Phosphate Isomerase (TPI), EC 5.3.1.1
   Dihydroxyacetone phosphate <-> Glyceraldehyde 3-phosphate  (cytosol)
   Genes: 1116002.3.4960_45.peg
   KEGG R01015; MetaNetX MNXR104918

7. Glyceraldehyde-3-Phosphate Dehydrogenase (GAPD), EC 1.2.1.12, 1.2.1.59
   Glyceraldehyde 3-phosphate + Nicotinamide adenine dinucleotide + hydrogenphosphate <-> 3-Phospho-D-glyceroyl phosphate + proton + Nicotinamide adenine dinucleotide - reduced  (cytosol)
   Genes: 1116002.3.2228_11.peg
   Rhea 10303; KEGG R01061; MetaNetX MNXR100040

8. Acylphosphatase (ACYP), EC 3.6.1.7
   3-Phospho-D-glyceroyl phosphate + Water -> 3-Phospho-D-glycerate + proton + hydrogenphosphate  (cytosol)
   Genes: ECC34666_RS18180
   KEGG R01515; MetaNetX MNXR95410

9. Phosphoglycerate Kinase (PGK), EC 2.7.2.3
   3-Phospho-D-glycerate + ATP <-> 3-Phospho-D-glyceroyl phosphate + ADP  (cytosol)
   Genes: 1116002.3.3870_30.peg
   Rhea 14804; KEGG R01512; MetaNetX MNXR102538

10. Diphosphoglyceromutase (DPGM), EC 5.4.2.4
   3-Phospho-D-glyceroyl phosphate <-> 2,3-bisphosphonato-D-glycerate(5-) + proton  (cytosol)
   Genes: ECC34666_RS12120
   MetaNetX MNXR97765

11. Phosphoglycerate Mutase (PGM), EC 5.4.2.1, 5.4.2.11, 5.4.2.12
   D-Glycerate 2-phosphate <-> 3-Phospho-D-glycerate  (cytosol)
   Genes: 1116002.3.1307_33.peg or 1116002.3.4650_34.peg or 1116002.3.588_33.peg
   Rhea 15904; KEGG R01518; MetaNetX MNXR102547

12. Fructose-Bisphosphatase (FBP), EC 3.1.3.11
   D-Fructose 1,6-bisphosphate + Water -> D-Fructose 6-phosphate + hydrogenphosphate  (cytosol)
   Genes: 1116002.3.3879_10.peg or 1116002.3.4966_10.peg or 1116002.3.5321_8.peg
   MetaNetX MNXR99465

13. Glucose-6-Phosphate Isomerase (PGI), EC 5.3.1.9
   D-Glucose 6-phosphate <-> D-Fructose 6-phosphate  (cytosol)
   Genes: 1116002.3.5079_27.peg
   MetaNetX MNXR102535

14. phosphoglucomutase (PGMT2), EC 5.4.2.2
   beta D-Glucose 1-phosphate <-> beta-D-glucose 6-phosphate  (cytosol)
   Genes: (WP_000775800.1 or ECC34666_RS15710) or (ECC34666_RS15710 or WP_000775800.1)
   MetaNetX MNXR6562

15. Phosphoglucomutase (PGMT), EC 5.4.2.2, 5.4.2.5, 5.4.2.8
   D-Glucose 1-phosphate <-> D-Glucose 6-phosphate  (cytosol)
   Genes: ECC34666_RS19770 or (WP_000775800.1 or ECC34666_RS15710)
   KEGG R08639; MetaNetX MNXR102548

16. Salicin 6 phosphate glucohydrolase (6PHBG2), EC 3.2.1.86
   Water + Salicin 6-phosphate -> 2-(Hydroxymethyl)phenol + beta-D-glucose 6-phosphate  (cytosol)
   Genes: ECC34666_RS08895 or (ECC34666_RS14820 or ECC34666_RS07930 or WP_001392179.1 or WP_000012617.1 or WP_000643227.1 or ECC34666_RS03680 or WP_001363803.1 or WP_003957368.1) or (WP_000012617.1 or WP_000643227.1 or ECC34666_RS14820 or ECC34666_RS07930 or WP_001392179.1 or WP_003957368.1 or ECC34666_RS03680 or WP_001363803.1)
   MetaNetX MNXR54928

17. Arbutin 6-phosphate glucohydrolase (AB6PGH), EC 3.2.1.86
   Arbutin 6-phosphate + Water -> D-Glucose 6-phosphate + Hydroquinone  (cytosol)
   Genes: WP_000012617.1 or WP_000643227.1 or ECC34666_RS14820 or WP_001392179.1 or ECC34666_RS07930 or WP_003957368.1 or ECC34666_RS03680 or WP_001363803.1
   MetaNetX MNXR80352

18. Arbutin 6-phosphate glucohydrolase (AB6PGH2), EC 3.2.1.86
   Arbutin 6-phosphate + Water -> beta-D-glucose 6-phosphate + Hydroquinone  (cytosol)
   Genes: ECC34666_RS08895 or (WP_000012617.1 or WP_000643227.1 or ECC34666_RS14820 or ECC34666_RS07930 or WP_001392179.1 or WP_003957368.1 or WP_001363803.1 or ECC34666_RS03680) or (ECC34666_RS07930 or WP_001392179.1 or ECC34666_RS14820 or WP_000643227.1 or WP_000012617.1 or WP_001363803.1 or ECC34666_RS03680 or WP_003957368.1)
   MetaNetX MNXR79708

19. alpha-D-Hexose 1-phosphate 1,6-phosphomutase (AHPPM)
   alpha-D-Hexose 1-phosphate <-> alpha-D-Hexose 6-phosphate  (cytosol)
   Genes: ECC34666_RS15710 or WP_000775800.1

20. alcohol dehydrogenase (ethanol) (ALCD2x), EC 1.1.1.1, 1.1.1.71
   Ethanol + Nicotinamide adenine dinucleotide <-> Acetaldehyde + proton + Nicotinamide adenine dinucleotide - reduced  (cytosol)
   Genes: (WP_000855625.1 or WP_000737352.1 or ECC34666_RS16095 or ECC34666_RS00880 or ECC34666_RS04370 or ECC34666_RS21465 or ECC34666_RS15100) or (WP_000855625.1 or WP_000737352.1 or ECC34666_RS16095 or ECC34666_RS04370 or ECC34666_RS00880 or ECC34666_RS21465 or ECC34666_RS15100)
   Rhea 25293; KEGG R00754; MetaNetX MNXR95725

21. Aldehyde Dehydrogenase (Acetaldehyde, NAD) (ALDD2x), EC 1.2.1.3, 1.2.1.5
   Acetaldehyde + Water + Nicotinamide adenine dinucleotide -> Acetate + 2 proton + Nicotinamide adenine dinucleotide - reduced  (cytosol)
   Genes: WP_001475515.1 or WP_003958414.1 or WP_000153502.1 or WP_001373395.1
   Rhea 25297; KEGG R00710; MetaNetX MNXR95749

22. Acetyl Coenzyme A Synthetase (ACS), EC 6.2.1.1
   Acetate + ATP + Coenzyme A -> Acetyl-CoA + AMP + Diphosphate  (cytosol)
   Genes: WP_000078239.1 or ECC34666_RS01950
   Rhea 23179; KEGG R00235; MetaNetX MNXR95413

23. pyruvate dehydrogenase (dihydrolipoamide) reversible (PDHbr), EC 2.3.1.12
   S-Acetyldihydrolipoamide + Coenzyme A <-> Acetyl-CoA + dihydrolipoamide  (cytosol)
   Genes: ECC34666_RS22280
   MetaNetX MNXR55828

24. pyruvate dehydrogenase (dihydrolipoamide dehydrogenase) (PDHc), EC 1.8.1.4
   dihydrolipoamide + Nicotinamide adenine dinucleotide -> proton + lipoamide + Nicotinamide adenine dinucleotide - reduced  (cytosol)
   Genes: ECC34666_RS22275 or ECC34666_RS22275 or ECC34666_RS21565
   MetaNetX MNXR55548

25. aldehyde dehydrogenase D glyceraldehyde NAD (ALDD8x)
   D-Glyceraldehyde + Water + Nicotinamide adenine dinucleotide -> D-glycerate + 2 proton + Nicotinamide adenine dinucleotide - reduced  (cytosol)
   Genes: WP_001373395.1 or WP_001475515.1 or WP_003958414.1 or WP_000153502.1

26. 6-phospho-beta-glucosidase (BGLA1), EC 3.2.1.86
   6-Phospho-beta-D-glucosyl-(1,4)-D-glucose + Water -> D-Glucose 6-phosphate + D-glucose  (cytosol)
   Genes: (ECC34666_RS14820 or WP_001392179.1 or ECC34666_RS07930 or WP_000012617.1 or WP_000643227.1 or ECC34666_RS03680 or WP_001363803.1 or WP_003957368.1) or (WP_000643227.1 or WP_000012617.1 or ECC34666_RS07930 or WP_001392179.1 or ECC34666_RS14820 or WP_003957368.1 or ECC34666_RS03680 or WP_001363803.1)
   MetaNetX MNXR93692

27. aldose 1-epimerase (glucose), reversible (GALM1r), EC 5.1.3.3
   beta D-glucose <-> D-glucose  (cytosol)
   Genes: (ECC34666_RS19545 or WP_001167553.1) or ECC34666_RS19530
   MetaNetX MNXR93728

28. Hexokinase (D-Glucose:ATP) (HEX1), EC 2.7.1.1, 2.7.1.2
   ATP + D-glucose -> ADP + D-Glucose 6-phosphate + proton  (cytosol)
   Genes: ECC34666_RS10445 or WP_000170352.1
   Rhea 17828; KEGG R00299; MetaNetX MNXR100612

29. Enolase (ENO), EC 4.2.1.11
   D-Glycerate 2-phosphate <-> Water + Phosphoenolpyruvate  (cytosol)
   Genes: 1116002.3.3695_3.peg
   Rhea 10167; KEGG R00658; MetaNetX MNXR97932

30. Pyruvate Kinase (PYK), EC 2.7.1.40
   ADP + proton + Phosphoenolpyruvate -> ATP + Pyruvate  (cytosol)
   Genes: 1116002.3.2552_36.peg or 1116002.3.2732_36.peg
   Rhea 18160; KEGG R00200; MetaNetX MNXR103371

31. L-Lactate Dehydrogenase (LDH_L), EC 1.1.1.27
   L-lactate + Nicotinamide adenine dinucleotide <-> proton + Nicotinamide adenine dinucleotide - reduced + Pyruvate  (cytosol)
   Genes: ECC34666_RS04265 or ECC34666_RS04265
   Rhea 23447; KEGG R00703; MetaNetX MNXR101040

32. phosphoenolpyruvate synthase (PPS), EC 2.7.9.2
   ATP + Water + Pyruvate -> AMP + 2 proton + Phosphoenolpyruvate + hydrogenphosphate  (cytosol)
   Genes: ECC34666_RS13790 or WP_003955983.1
   MetaNetX MNXR4414

33. fructose-1-phosphate kinase (FRUK), EC 2.7.1.56
   ATP + D-Fructose 1-phosphate -> ADP + D-Fructose 1,6-bisphosphate + proton  (cytosol)
   Genes: (unknown gene and (ECC34666_RS11555 or WP_000091263.1)) or (ECC34666_RS19540 or WP_000053419.1)
   MetaNetX MNXR2301

34. Glucose-1-phosphatase, irreversible (G1PPi)
   D-Glucose 1-phosphate + Water -> D-glucose + hydrogenphosphate  (cytosol)
   Genes: ECC34666_RS17370

35. glucose-1-phosphate adenylyltransferase (GLGC), EC 2.7.7.27
   ATP + D-Glucose 1-phosphate + proton -> ADP alpha-D-glucoside(2-) + Diphosphate  (cytosol)
   Genes: unknown gene and (ECC34666_RS05275 or WP_001472440.1)
   MetaNetX MNXR33815

36. ATPD-glucose 6-phosphotransferase (HEXb), EC 2.7.1.1
   ATP + beta D-glucose -> ADP + beta-D-glucose 6-phosphate + proton  (cytosol)
   Genes: ECC34666_RS10445 or WP_000170352.1
   MetaNetX MNXR5673

37. 3-Phospho-D-erythronate hydro-lyase (PEHL)
   3-Phospho-D-erythronate <-> Water + Phosphoenol-4-deoxy-3-tetrulosonate  (cytosol)
   Genes: WP_001255612.1 or ECC34666_RS11080

38. Phosphofructokinase (PFK_2), EC 2.7.1.11
   ATP + D-Tagatose 6-phosphate -> ADP + proton + D-Tagatose 1,6-biphosphate  (cytosol)
   Genes: (unknown gene and (WP_000091263.1 or ECC34666_RS11555)) or ECC34666_RS02745 or (ECC34666_RS19540 or WP_000053419.1)
   MetaNetX MNXR4173

Genes: ECC34666_RS07930, WP_001392179.1, ECC34666_RS14820, WP_000643227.1, WP_000012617.1, ECC34666_RS03680, WP_001363803.1, WP_003957368.1, ECC34666_RS08895, WP_000078239.1, ECC34666_RS01950, ECC34666_RS18180, ECC34666_RS15710, WP_000775800.1, WP_000855625.1, WP_000737352.1, ECC34666_RS16095, ECC34666_RS00880, ECC34666_RS04370, ECC34666_RS21465, ECC34666_RS15100, WP_001475515.1, WP_003958414.1, WP_000153502.1, WP_001373395.1, ECC34666_RS12120, 1116002.3.3695_3.peg, 1116002.3.2987_4.peg, 1116002.3.3869_5.peg, 1116002.3.3879_10.peg, 1116002.3.4966_10.peg, 1116002.3.5321_8.peg, ECC34666_RS11555, WP_000091263.1, ECC34666_RS19540, WP_000053419.1, ECC34666_RS17370, WP_001375828.1, ECC34666_RS02165, ECC34666_RS19545, WP_001167553.1, ECC34666_RS19530, 1116002.3.2228_11.peg, ECC34666_RS05275, WP_001472440.1, ECC34666_RS10445, WP_000170352.1, ECC34666_RS04265, ECC34666_RS22280, ECC34666_RS22275, ECC34666_RS21565, WP_001255612.1, ECC34666_RS11080, 1116002.3.2602_23.peg, 1116002.3.4956_22.peg, ECC34666_RS02745, 1116002.3.5079_27.peg, 1116002.3.3870_30.peg, 1116002.3.1307_33.peg, 1116002.3.4650_34.peg, 1116002.3.588_33.peg, ECC34666_RS19770, ECC34666_RS13790, WP_003955983.1, 1116002.3.2552_36.peg, 1116002.3.2732_36.peg, 1116002.3.4960_45.peg